GCA_013009555.1 (dienerlab/2026_strain_course): ppGpp biosynthesis
Organism: an organism or community that the file does not name
16 reactions and 3 genes.

- ATP + 2'-Deoxy-5-hydroxymethylcytidine-5'-diphosphate <=> ADP + 2'-Deoxy-5-hydroxymethylcytidine-5'-triphosphate in the cytosol. ATP:2'-deoxy-5-hydroxymethylcytidine-5'-diphosphate phosphotransferase (EC 2.7.4.6), encoded by CP046176_1_3701.
- ATP + UDP <=> ADP + UTP in the cytosol. ATP:UDP phosphotransferase (EC 2.7.4.6), encoded by CP046176_1_3701.
- ATP + GDP <=> ADP + GTP in the cytosol. ATP:GDP phosphotransferase (EC 2.7.4.6), encoded by CP046176_1_3701.
- ATP + NDP <=> ADP + NTP in the cytosol. ATP:nucleoside-diphosphate phosphotransferase (EC 2.7.4.6), encoded by CP046176_1_3701.
- ATP + GTP => 2 H+ + AMP + Guanosine 5'-triphosphate,3'-diphosphate in the cytosol. ATP:GTP 3'-diphosphotransferase (EC 2.7.6.5), encoded by CP046176_1_1656 or CP046176_1_646.
- H2O + Guanosine 5'-triphosphate,3'-diphosphate => H+ + Phosphate + Guanosine 3',5'-bis(diphosphate) in the cytosol. Guanosine 3'-diphosphate 5'-triphosphate 5'-phosphohydrolase (EC 3.6.1.40), no gene assigned.
- H2O + Guanosine 3',5'-bis(diphosphate) => PPi + GDP in the cytosol. guanosine-3',5'-bis(diphosphate) 3'-diphosphohydrolase (EC 3.1.7.2), encoded by CP046176_1_1656 or CP046176_1_646.
- ATP + CDP <=> ADP + CTP in the cytosol. ATP:CDP phosphotransferase (EC 2.7.4.6), encoded by CP046176_1_3701.
- ATP + IDP <=> ADP + ITP in the cytosol. ATP:IDP phosphotransferase (EC 2.7.4.6), encoded by CP046176_1_3701.
- ATP + dADP <=> ADP + dATP in the cytosol. ATP:dADP phosphotransferase (EC 2.7.4.6), encoded by CP046176_1_3701.
- ATP + dGDP <=> ADP + dGTP in the cytosol. ATP:dGDP phosphotransferase (EC 2.7.4.6), encoded by CP046176_1_3701.
- ATP + dTDP <=> ADP + TTP in the cytosol. ATP:dTDP phosphotransferase (EC 2.7.4.6), encoded by CP046176_1_3701.
- ATP + dCDP <=> ADP + dCTP in the cytosol. ATP:dCDP phosphotransferase (EC 2.7.4.6), encoded by CP046176_1_3701.
- ATP + dUDP <=> ADP + dUTP in the cytosol. ATP:dUDP phosphotransferase (EC 2.7.4.6), encoded by CP046176_1_3701.
- ATP + dIDP <=> ADP + dITP in the cytosol. ATP:dIDP phosphotransferase (EC 2.7.4.6), encoded by CP046176_1_3701.
- ATP + GDP => 2 H+ + AMP + Guanosine 3',5'-bis(diphosphate) in the cytosol. GDP diphosphokinase (EC 2.7.6.5), encoded by CP046176_1_1656 or CP046176_1_646.

Genes: CP046176_1_3701, CP046176_1_1656, CP046176_1_646